AGORA 1.03 Porphyromonas somerae DSM 23386: Glycerophospholipid metabolism
Organism: Porphyromonas somerae DSM 23386
106 reactions and 10 genes.

1. 1-tetradecanoyl-sn-glycerol 3-phosphate O-acyltransferase (n-C12:0) (AGPAT120), EC 2.3.1.51
   1-acyl-sn-glycerol 3-phosphate(2-) + Dodecanoyl-ACP (n-C12:0ACP) → acyl carrier protein + 1,2-didodecanoyl-sn-glycerol 3-phosphate  (cytosol)
   Genes: g.29662.CDS.22

2. 2-methylbutanoyl-CoA[acyl-carrier-protein] transferase (2MBCOATA)
   2-methylbutanoyl-CoA(4-) + acyl carrier protein ⇌ 2-methylbutanoyl-ACP,2-methylbutyryl-ACP + CoA  (cytosol)
   Genes: g.29662.CDS.1335

3. 14-methyl-hexa-decanoyl-ACP[acyl-carrier-protein] transferase (AIHPDCOATA)
   14-methyl-hexa-decanoyl-ACP + CoA ⇌ acyl carrier protein + fa12coa,Anteiso-C17:0 CoA Anteisoheptadecanoyl-CoA  (cytosol)
   Genes: g.29662.CDS.1335

4. 12-methyl-tetra-decanoyl-ACP[acyl-carrier-protein] transferase (AIPDCOATA)
   12-methyl-tetra-decanoyl-ACP + CoA ⇌ acyl carrier protein + fa4coa,Anteiso-C15:0 CoA Anteisopentadecanoyl-CoA  (cytosol)
   Genes: g.29662.CDS.1335

5. 2-methylpropionyl-CoA[acyl-carrier-protein] transferase (IBCOATA)
   acyl carrier protein + isobutyryl-CoA(4-) ⇌ 2-methylpropionyl-ACP,isobutyryl-ACP + CoA  (cytosol)
   Genes: g.29662.CDS.1335

6. 14-methyl-pentadecanoyl-ACP[acyl-carrier-protein] transferase (IHDCOATA)
   14-methyl-pentadecanoyl-ACP + CoA ⇌ acyl carrier protein + fa6coa,Iso-C16:0 CoA Isohexadecanoyl-CoA  (cytosol)
   Genes: g.29662.CDS.1335

7. 15-methyl-hexa-decanoyl-ACP[acyl-carrier-protein] transferase (IHPDCOATA)
   15-methyl-hexa-decanoyl-ACP + CoA ⇌ acyl carrier protein + fa11coa, Iso-C17:0 CoA Isoheptadecanoyl-CoA  (cytosol)
   Genes: g.29662.CDS.1335

8. 13-methyl-tetra-decanoyl-ACP[acyl-carrier-protein] transferase (IPDCOATA)
   13-methyl-tetra-decanoyl-ACP + CoA ⇌ acyl carrier protein + fa3coa,Iso-C15:0 CoA Isopentadecanoyl-CoA  (cytosol)
   Genes: g.29662.CDS.1335

9. 12-methyl-tridecanoyl-ACP[acyl-carrier-protein] transferase (ITDCOATA)
   12-methyl-tridecanoyl-ACP + CoA ⇌ acyl carrier protein + fa1coa,Iso-C14:0 CoA Isotetradecanoyl-CoA  (cytosol)
   Genes: g.29662.CDS.1335

10. 3-methylbutanoyl-CoA[acyl-carrier-protein] transferase (IVCOATA)
   acyl carrier protein + Isovaleryl-CoA ⇌ 3-methylbutanoyl-ACP,isovaleryl-ACP + CoA  (cytosol)
   Genes: g.29662.CDS.1335

11. hexadecanoyl-ACP[acyl-carrier-protein] transferase (PMTCOATA)
   CoA + Palmitoyl-ACP (n-C16:0ACP) ⇌ acyl carrier protein + Palmitoyl-CoA (n-C16:0CoA)  (cytosol)
   Genes: g.29662.CDS.1335

12. stearyl-ACP[acyl-carrier-protein] transferase (STCOATA)
   CoA + Octadecanoyl-ACP (n-C18:0ACP) ⇌ acyl carrier protein + Stearoyl-CoA (n-C18:0CoA)  (cytosol)
   Genes: g.29662.CDS.1335

13. tetradecanoyl-ACP[acyl-carrier-protein] transferase (TDCOATA)
   CoA + Myristoyl-ACP (n-C14:0ACP) ⇌ acyl carrier protein + Tetradecanoyl-CoA (n-C14:0CoA)  (cytosol)
   Genes: g.29662.CDS.1335

14. myristoyl-1-acylglycerol-3-phosphate O-acyltransferase (ACOAAGPAT140)
   1-tetradecanoyl-sn-glycerol 3-phosphate + Tetradecanoyl-CoA (n-C14:0CoA) → CoA + 1,2-ditetradecanoyl-sn-glycerol 3-phosphate  (cytosol)
   Genes: g.29662.CDS.22

15. CDP-diacylglycerol synthetase (n-C14:0) (DASYN140), EC 2.7.7.41
   CTP + H+ + 1,2-ditetradecanoyl-sn-glycerol 3-phosphate → CDP-1,2-ditetradecanoylglycerol + Diphosphate  (cytosol)
   Genes: g.29662.CDS.146

16. Phosphatidylserine syntase (n-C14:0) (PSSA140)
   CDP-1,2-ditetradecanoylglycerol + L-serine → CMP + H+ + phosphatidylserine (ditetradecanoyl, n-C14:0)  (cytosol)
   Genes: g.29662.CDS.1704

17. Phosphatidylserine decarboxylase (n-C14:0) (PSD140)
   H+ + phosphatidylserine (ditetradecanoyl, n-C14:0) → CO2 + phosphatidylethanolamine (ditetradecanoyl, n-C14:0)  (cytosol)
   Genes: g.29662.CDS.1800

18. stearoyl-1-acylglycerol-3-phosphate O-acyltransferase (ACOAAGPAT180)
   1-octadecanoyl-sn-glycerol 3-phosphate + Stearoyl-CoA (n-C18:0CoA) → CoA + 1,2-dioctadecanoyl-sn-glycerol 3-phosphate  (cytosol)
   Genes: g.29662.CDS.22

19. CDP-diacylglycerol synthetase (n-C18:0) (DASYN180), EC 2.7.7.41
   CTP + H+ + 1,2-dioctadecanoyl-sn-glycerol 3-phosphate → CDP-1,2-dioctadecanoylglycerol + Diphosphate  (cytosol)
   Genes: g.29662.CDS.146

20. Phosphatidylglycerol synthase (n-C18:0) (PGSA180), EC 2.7.8.5
   CDP-1,2-dioctadecanoylglycerol + Glycerol 3-phosphate → CMP + H+ + Phosphatidylglycerophosphate (dioctadecanoyl, n-C18:0)  (cytosol)

21. phosphatidylglycerol phosphate phosphatase (n-C18:0) (PGPP180), EC 3.1.3.27
   H2O + Phosphatidylglycerophosphate (dioctadecanoyl, n-C18:0) → Phosphatidylglycerol (dioctadecanoyl, n-C18:0) + phosphate  (cytosol)

22. stearoyl-cardiolipin synthase (CLPNS180)
   2 Phosphatidylglycerol (dioctadecanoyl, n-C18:0) ⇌ cardiolipin (tetraoctadecanoyl, n-C18:0) + Glycerol  (cytosol)
   Genes: g.29662.CDS.402

23. myristoyl-cardiolipin synthase (CLPNS140)
   2 Phosphatidylglycerol (ditetradecanoyl, n-C14:0) ⇌ cardiolipin (tetratetradecanoyl, n-C14:0) + Glycerol  (cytosol)
   Genes: g.29662.CDS.402

24. palmitoyl-cardiolipin synthase (CLPNS160)
   2 Phosphatidylglycerol (dihexadecanoyl, n-C16:0) ⇌ cardiolipin (tetrahexadecanoyl, n-C16:0) + Glycerol  (cytosol)
   Genes: g.29662.CDS.402

25. anteisopentadecanoyl-cardiolipin synthase (CLPNSAI15)
   2 Phosphatidylglycerol (12-methyl-tetradecanoyl, anteiso-C15) ⇌ cardiolipin (12-methyl-tetradecanoyl, anteiso-C15) + Glycerol  (cytosol)
   Genes: g.29662.CDS.402

26. anteisoheptadecanoyl-cardiolipin synthase (CLPNSAI17)
   2 Phosphatidylglycerol (14-methyl-hexadecanoyl, anteiso-C17) ⇌ cardiolipin (14-methyl-hexadecanoyl, anteiso-C17) + Glycerol  (cytosol)
   Genes: g.29662.CDS.402

27. isotetradecanoyl-cardiolipin synthase (CLPNSI14)
   2 Phosphatidylglycerol (12-methyltridecanoyl, iso-C14) ⇌ cardiolipin (12-methyl-tridecanoyl, iso-C14) + Glycerol  (cytosol)
   Genes: g.29662.CDS.402

28. isopentadecanoyl-cardiolipin synthase (CLPNSI15)
   2 Phosphatidylglycerol (13-methyltetradecanoyl, iso-C15) ⇌ cardiolipin (13-methyl-tetradecanoyl, iso-C15) + Glycerol  (cytosol)
   Genes: g.29662.CDS.402

29. isohexadecanoyl-cardiolipin synthase (CLPNSI16)
   2 Phosphatidylglycerol (14-methylpentadecanoyl, iso-C16) ⇌ cardiolipin (14-methyl-pentadecanoyl, iso-C16) + Glycerol  (cytosol)
   Genes: g.29662.CDS.402

30. isoheptadecanoyl-cardiolipin synthase (CLPNSI17)
   2 Phosphatidylglycerol (15-methyl-hexadecanoyl, iso-C17) ⇌ cardiolipin (15-methyl-hexadecanoyl, iso-C17) + Glycerol  (cytosol)
   Genes: g.29662.CDS.402

31. Phosphatidylserine syntase (n-C18:0) (PSSA180), EC 2.7.8.8
   CDP-1,2-dioctadecanoylglycerol + L-serine → CMP + H+ + phosphatidylserine (dioctadecanoyl, n-C18:0)  (cytosol)
   Genes: g.29662.CDS.1704

32. Phosphatidylserine decarboxylase (n-C18:0) (PSD180), EC 4.1.1.65
   H+ + phosphatidylserine (dioctadecanoyl, n-C18:0) → CO2 + phosphatidylethanolamine (dioctadecanoyl, n-C18:0)  (cytosol)
   Genes: g.29662.CDS.1800

33. Phosphatidate phosphatase (n-C18:0) (PAPA180)
   H2O + 1,2-dioctadecanoyl-sn-glycerol 3-phosphate → 1,2-Diacyl-sn-glycerol (dioctadecanoyl, n-C18:0) + phosphate  (cytosol)

34. diacylglycerol kinase (n-C18:0) (DAGK180)
   1,2-Diacyl-sn-glycerol (dioctadecanoyl, n-C18:0) + ATP → ADP + H+ + 1,2-dioctadecanoyl-sn-glycerol 3-phosphate  (cytosol)
   Genes: g.29662.CDS.1536

35. palmitoyl-1-acylglycerol-3-phosphate O-acyltransferase (ACOAAGPAT160)
   1-hexadecanoyl-sn-glycerol 3-phosphate + Palmitoyl-CoA (n-C16:0CoA) → CoA + 1,2-dihexadecanoyl-sn-glycerol 3-phosphate  (cytosol)
   Genes: g.29662.CDS.22

36. CDP-diacylglycerol synthetase (n-C16:0) (DASYN160), EC 2.7.7.41
   CTP + H+ + 1,2-dihexadecanoyl-sn-glycerol 3-phosphate → CDP-1,2-dihexadecanoylglycerol + Diphosphate  (cytosol)
   Genes: g.29662.CDS.146

37. Phosphatidylserine syntase (n-C16:0) (PSSA160), EC 2.7.8.8
   CDP-1,2-dihexadecanoylglycerol + L-serine → CMP + H+ + phosphatidylserine (dihexadecanoyl, n-C16:0)  (cytosol)
   Genes: g.29662.CDS.1704

38. Phosphatidylserine decarboxylase (n-C16:0) (PSD160), EC 4.1.1.65
   H+ + phosphatidylserine (dihexadecanoyl, n-C16:0) → CO2 + phosphatidylethanolamine (dihexadecanoyl, n-C16:0)  (cytosol)
   Genes: g.29662.CDS.1800

39. isotetradecanoyl-1-acylglycerol-3-phosphate O-acyltransferase (ACOAAGPATI14)
   1-isotetradecanoyl-sn-glycerol 3-phosphate (12-methyl-tridecanoyl, iso-C14) + fa1coa,Iso-C14:0 CoA Isotetradecanoyl-CoA → CoA + H+ + 1,2-diisotetradecanoyl-sn-glycerol 3-phosphate (12-methyl-tridecanoyl, iso-C14)  (cytosol)
   Genes: g.29662.CDS.22

40. isotetradecanoyl-phosphatidate cytidylyltransferase (DASYNI14)
   CTP + H+ + 1,2-diisotetradecanoyl-sn-glycerol 3-phosphate (12-methyl-tridecanoyl, iso-C14) → CDP-1,2-diisotetradecanoylglycerol (12-methyl-tridecanoyl, iso-C14) + Diphosphate  (cytosol)
   Genes: g.29662.CDS.146

41. isotetradecanoyl-CDPdiacylglycerol-serine O-phosphatidyltransferase (PSSAI14)
   CDP-1,2-diisotetradecanoylglycerol (12-methyl-tridecanoyl, iso-C14) + L-serine → CMP + H+ + Phosphatidylserine (12-methyl-tridecanoyl, iso-C14)  (cytosol)
   Genes: g.29662.CDS.1704

42. isotetradecanoyl-phosphatidylserine decarboxylase (PSDI14)
   H+ + Phosphatidylserine (12-methyl-tridecanoyl, iso-C14) → CO2 + Phosphatidylethanolamine (12-methyl-tridecanoyl, iso-C14)  (cytosol)
   Genes: g.29662.CDS.1800

43. isopentadecanoyl-1-acylglycerol-3-phosphate O-acyltransferase (ACOAAGPATI15)
   1-isopentadecanoyl-sn-glycerol 3-phosphate (13-methyl-tetradecanoyl, iso-C15) + fa3coa,Iso-C15:0 CoA Isopentadecanoyl-CoA → CoA + H+ + 1,2-diisopentadecanoyl-sn-glycerol 3-phosphate (13-methyl-tetradecanoyl, iso-C15)  (cytosol)
   Genes: g.29662.CDS.22

44. isopentadecanoyl-phosphatidate cytidylyltransferase (DASYNI15)
   CTP + H+ + 1,2-diisopentadecanoyl-sn-glycerol 3-phosphate (13-methyl-tetradecanoyl, iso-C15) → CDP-1,2-diisopentadecanoylglycerol (13-methyl-tetradecanoyl, iso-C15) + Diphosphate  (cytosol)
   Genes: g.29662.CDS.146

45. isopentadecanoyl-CDPdiacylglycerol-serine O-phosphatidyltransferase (PSSAI15)
   CDP-1,2-diisopentadecanoylglycerol (13-methyl-tetradecanoyl, iso-C15) + L-serine → CMP + H+ + Phosphatidylserine (13-methyl-tetradecanoyl, iso-C15)  (cytosol)
   Genes: g.29662.CDS.1704

46. isopentadecanoyl-phosphatidylserine decarboxylase (PSDI15)
   H+ + Phosphatidylserine (13-methyl-tetradecanoyl, iso-C15) → CO2 + Phosphatidylethanolamine (13-methyl-tetradecanoyl, iso-C15)  (cytosol)
   Genes: g.29662.CDS.1800

47. isoheptadecanoyl-1-acylglycerol-3-phosphate O-acyltransferase (ACOAAGPATI17)
   1-isoheptadecanoyl-sn-glycerol 3-phosphate (15-methyl-hexadecanoyl, iso-C17) + fa11coa, Iso-C17:0 CoA Isoheptadecanoyl-CoA → CoA + 1,2-diisoheptadecanoyl-sn-glycerol 3-phosphate (15-methyl-hexadecanoyl, iso-C17)  (cytosol)
   Genes: g.29662.CDS.22

48. isoheptadecanoyl-phosphatidate cytidylyltransferase (DASYNI17)
   CTP + H+ + 1,2-diisoheptadecanoyl-sn-glycerol 3-phosphate (15-methyl-hexadecanoyl, iso-C17) → CDP-1,2-diisoheptadecanoylglycerol (15-methyl-hexadecanoyl, iso-C17) + Diphosphate  (cytosol)
   Genes: g.29662.CDS.146

49. isoheptadecanoyl-CDPdiacylglycerolsn-glycerol-3-phosphate 3-phosphatidyltransferase (PGSAI17)
   CDP-1,2-diisoheptadecanoylglycerol (15-methyl-hexadecanoyl, iso-C17) + Glycerol 3-phosphate → CMP + H+ + Phosphatidylglycerophosphate (15-methyl-hexadecanoyl, iso-C17)  (cytosol)
   Genes: unknown gene

50. isoheptadecanoyl-Phosphatidylglycerophosphate phosphohydrolase (PGPPI17)
   H2O + Phosphatidylglycerophosphate (15-methyl-hexadecanoyl, iso-C17) → Phosphatidylglycerol (15-methyl-hexadecanoyl, iso-C17) + phosphate  (cytosol)
   Genes: unknown gene

51. isoheptadecanoyl-CDPdiacylglycerol-serine O-phosphatidyltransferase (PSSAI17)
   CDP-1,2-diisoheptadecanoylglycerol (15-methyl-hexadecanoyl, iso-C17) + L-serine → CMP + H+ + Phosphatidylserine (15-methyl-hexadecanoyl, iso-C17)  (cytosol)
   Genes: g.29662.CDS.1704

52. isoheptadecanoyl-phosphatidylserine decarboxylase (PSDI17)
   H+ + Phosphatidylserine (15-methyl-hexadecanoyl, iso-C17) → CO2 + Phosphatidylethanolamine (15-methyl-hexadecanoyl, iso-C17)  (cytosol)
   Genes: g.29662.CDS.1800

53. isoheptadecanoyl-phosphatidic acid phosphatase (PAI17P)
   H2O + 1,2-diisoheptadecanoyl-sn-glycerol 3-phosphate (15-methyl-hexadecanoyl, iso-C17) → 1,2-Diisoheptadecanoyl-sn-glycerol + phosphate  (cytosol)

54. isoheptadecanoyl-Diacylglycerol kinase (IHDGK)
   1,2-Diisoheptadecanoyl-sn-glycerol + ATP → ADP + H+ + 1,2-diisoheptadecanoyl-sn-glycerol 3-phosphate (15-methyl-hexadecanoyl, iso-C17)  (cytosol)
   Genes: g.29662.CDS.1536

55. isoheptadecanoyl-glycerol-3-phosphate O-acyltransferase (G3PATI17)
   Glycerol 3-phosphate + fa11coa, Iso-C17:0 CoA Isoheptadecanoyl-CoA → 1-isoheptadecanoyl-sn-glycerol 3-phosphate (15-methyl-hexadecanoyl, iso-C17) + CoA  (cytosol)
   Genes: unknown gene

56. isohexadecanoyl-1-acylglycerol-3-phosphate O-acyltransferase (ACOAAGPATI16)
   1-isohexadecanoyl-sn-glycerol 3-phosphate (14-methyl-pentadecanoyl, iso-C16) + fa6coa,Iso-C16:0 CoA Isohexadecanoyl-CoA → CoA + H+ + 1,2-diisohexadecanoyl-sn-glycerol 3-phosphate (14-methyl-pentadecanoyl, iso-C16)  (cytosol)
   Genes: g.29662.CDS.22

57. isohexadecanoyl-phosphatidate cytidylyltransferase (DASYNI16)
   CTP + H+ + 1,2-diisohexadecanoyl-sn-glycerol 3-phosphate (14-methyl-pentadecanoyl, iso-C16) → CDP-1,2-diisohexadecanoylglycerol (14-methyl-pentadecanoyl, iso-C16) + Diphosphate  (cytosol)
   Genes: g.29662.CDS.146

58. isohexadecanoyl-CDPdiacylglycerol-serine O-phosphatidyltransferase (PSSAI16)
   CDP-1,2-diisohexadecanoylglycerol (14-methyl-pentadecanoyl, iso-C16) + L-serine → CMP + H+ + Phosphatidylserine (14-methyl-pentadecanoyl, iso-C16)  (cytosol)
   Genes: g.29662.CDS.1704

59. isohexadecanoyl-phosphatidylserine decarboxylase (PSDI16)
   H+ + Phosphatidylserine (14-methyl-pentadecanoyl, iso-C16) → CO2 + Phosphatidylethanolamine (14-methyl-pentadecanoyl, iso-C16)  (cytosol)
   Genes: g.29662.CDS.1800

60. anteisopentadecanoyl-1-acylglycerol-3-phosphate O-acyltransferase (ACOAAGPATAI15)
   1-anteisopentadecanoyl-sn-glycerol 3-phosphate (12-methyl-tetradecanoyl, anteiso-C15) + fa4coa,Anteiso-C15:0 CoA Anteisopentadecanoyl-CoA → CoA + H+ + 1,2-dianteisopentadecanoyl-sn-glycerol 3-phosphate (12-methyl-tetradecanoyl, anteiso-C15)  (cytosol)
   Genes: g.29662.CDS.22

61. anteisopentadecanoyl-phosphatidate cytidylyltransferase (DASYNAI15)
   CTP + H+ + 1,2-dianteisopentadecanoyl-sn-glycerol 3-phosphate (12-methyl-tetradecanoyl, anteiso-C15) → CDP-1,2-dianteisopentadecanoylglycerol (12-methyl-tetradecanoyl, anteiso-C15) + Diphosphate  (cytosol)
   Genes: g.29662.CDS.146

62. anteisopentadecanoyl-CDPdiacylglycerol-serine O-phosphatidyltransferase (PSSAAI15)
   CDP-1,2-dianteisopentadecanoylglycerol (12-methyl-tetradecanoyl, anteiso-C15) + L-serine → CMP + H+ + Phosphatidylserine (12-methyl-tetradecanoyl, anteiso-C15)  (cytosol)
   Genes: g.29662.CDS.1704

63. anteisopentadecanoyl-phosphatidylserine decarboxylase (PSDAI15)
   H+ + Phosphatidylserine (12-methyl-tetradecanoyl, anteiso-C15) → CO2 + Phosphatidylethanolamine (12-methyl-tetradecanoyl, anteiso-C15)  (cytosol)
   Genes: g.29662.CDS.1800

64. anteisoheptadecanoyl-1-acylglycerol-3-phosphate O-acyltransferase (ACOAAGPATAI17)
   1-anteisoheptadecanoyl-sn-glycerol 3-phosphate (14-methyl-hexadecanoyl, anteiso-C17) + fa12coa,Anteiso-C17:0 CoA Anteisoheptadecanoyl-CoA → CoA + 1,2-dianteisoheptadecanoyl-sn-glycerol 3-phosphate (14-methyl-hexadecanoyl, anteiso-C17)  (cytosol)
   Genes: g.29662.CDS.22

65. anteisoheptadecanoyl-phosphatidate cytidylyltransferase (DASYNAI17)
   CTP + H+ + 1,2-dianteisoheptadecanoyl-sn-glycerol 3-phosphate (14-methyl-hexadecanoyl, anteiso-C17) → CDP-1,2-dianteisoheptadecanoylglycerol (14-methyl-hexadecanoyl, anteiso-C17) + Diphosphate  (cytosol)
   Genes: g.29662.CDS.146

66. anteisoheptadecanoyl-CDPdiacylglycerolsn-glycerol-3-phosphate 3-phosphatidyltransferase (PGSAAI17)
   CDP-1,2-dianteisoheptadecanoylglycerol (14-methyl-hexadecanoyl, anteiso-C17) + Glycerol 3-phosphate → CMP + H+ + Phosphatidylglycerophosphate (14-methyl-hexadecanoyl, anteiso-C17)  (cytosol)
   Genes: unknown gene

67. anteisoheptadecanoyl-Phosphatidylglycerophosphate phosphohydrolase (PGPPAI17)
   H2O + Phosphatidylglycerophosphate (14-methyl-hexadecanoyl, anteiso-C17) → Phosphatidylglycerol (14-methyl-hexadecanoyl, anteiso-C17) + phosphate  (cytosol)
   Genes: unknown gene

68. anteisoheptadecanoyl-CDPdiacylglycerol-serine O-phosphatidyltransferase (PSSAAI17)
   CDP-1,2-dianteisoheptadecanoylglycerol (14-methyl-hexadecanoyl, anteiso-C17) + L-serine → CMP + H+ + Phosphatidylserine (14-methyl-hexadecanoyl, anteiso-C17)  (cytosol)
   Genes: g.29662.CDS.1704

69. anteisoheptadecanoyl-phosphatidylserine decarboxylase (PSDAI17)
   H+ + Phosphatidylserine (14-methyl-hexadecanoyl, anteiso-C17) → CO2 + Phosphatidylethanolamine (14-methyl-hexadecanoyl, anteiso-C17)  (cytosol)
   Genes: g.29662.CDS.1800

70. anteisoheptadecanoyl-phosphatidic acid phosphatase (PAAI17P)
   H2O + 1,2-dianteisoheptadecanoyl-sn-glycerol 3-phosphate (14-methyl-hexadecanoyl, anteiso-C17) → 1,2-Dianteisoheptadecanoyl-sn-glycerol + phosphate  (cytosol)

71. anteisoheptadecanoyl-Diacylglycerol kinase (IAHDGK)
   1,2-Dianteisoheptadecanoyl-sn-glycerol + ATP → ADP + H+ + 1,2-dianteisoheptadecanoyl-sn-glycerol 3-phosphate (14-methyl-hexadecanoyl, anteiso-C17)  (cytosol)
   Genes: g.29662.CDS.1536

72. anteisoheptadecanoyl-glycerol-3-phosphate O-acyltransferase (G3PATAI17)
   fa12coa,Anteiso-C17:0 CoA Anteisoheptadecanoyl-CoA + Glycerol 3-phosphate → 1-anteisoheptadecanoyl-sn-glycerol 3-phosphate (14-methyl-hexadecanoyl, anteiso-C17) + CoA  (cytosol)
   Genes: unknown gene

73. CDP-diacylglycerol synthetase (n-C12:0) (DASYN120), EC 2.7.7.41
   CTP + H+ + 1,2-didodecanoyl-sn-glycerol 3-phosphate → CDP-1,2-didodecanoylglycerol + Diphosphate  (cytosol)
   Genes: g.29662.CDS.146

74. Phosphatidylserine syntase (n-C12:0) (PSSA120), EC 2.7.8.8
   CDP-1,2-didodecanoylglycerol + L-serine → CMP + H+ + phosphatidylserine (didodecanoyl, n-C12:0)  (cytosol)
   Genes: g.29662.CDS.1704

75. Phosphatidylserine decarboxylase (n-C12:0) (PSD120), EC 4.1.1.65
   H+ + phosphatidylserine (didodecanoyl, n-C12:0) → CO2 + phosphatidylethanolamine (didodecanoyl, n-C12:0)  (cytosol)
   Genes: g.29662.CDS.1800

76. 1-tetradec-7-enoyl-sn-glycerol 3-phosphate O-acyltransferase (n-C14:1) (AGPAT141), EC 2.3.1.51
   1-tetradec-7-enoyl-sn-glycerol 3-phosphate + cis-tetradec-7-enoyl-[acyl-carrier protein] (n-C14:1) → acyl carrier protein + 1,2-ditetradec-7-enoyl-sn-glycerol 3-phosphate  (cytosol)
   Genes: g.29662.CDS.22

77. CDP-diacylglycerol synthetase (n-C14:1) (DASYN141), EC 2.7.7.41
   CTP + H+ + 1,2-ditetradec-7-enoyl-sn-glycerol 3-phosphate → CDP-1,2-ditetradec-7-enoylglycerol + Diphosphate  (cytosol)
   Genes: g.29662.CDS.146

78. Phosphatidylserine syntase (n-C14:1) (PSSA141)
   CDP-1,2-ditetradec-7-enoylglycerol + L-serine → CMP + H+ + phosphatidylserine (ditetradec-7-enoyl, n-C14:1)  (cytosol)
   Genes: g.29662.CDS.1704

79. Phosphatidylserine decarboxylase (n-C14:1) (PSD141)
   H+ + phosphatidylserine (ditetradec-7-enoyl, n-C14:1) → CO2 + phosphatidylethanolamine (ditetradec-7-enoyl, n-C14:1)  (cytosol)
   Genes: g.29662.CDS.1800

80. 1-hexadecanoyl-sn-glycerol 3-phosphate O-acyltransferase (n-C16:0) (AGPAT160), EC 2.3.1.51
   1-hexadecanoyl-sn-glycerol 3-phosphate + Palmitoyl-ACP (n-C16:0ACP) → acyl carrier protein + 1,2-dihexadecanoyl-sn-glycerol 3-phosphate  (cytosol)
   Genes: g.29662.CDS.22

81. 1-hexadec-7-enoyl-sn-glycerol 3-phosphate O-acyltransferase (n-C16:1) (AGPAT161), EC 2.3.1.51
   1-hexadec-9-enoyl-sn-glycerol 3-phosphate + cis-hexadec-9-enoyl-[acyl-carrier protein] (n-C16:1) → acyl carrier protein + 1,2-dihexadec-9-enoyl-sn-glycerol 3-phosphate  (cytosol)
   Genes: g.29662.CDS.22

82. CDP-diacylglycerol synthetase (n-C16:1) (DASYN161), EC 2.7.7.41
   CTP + H+ + 1,2-dihexadec-9-enoyl-sn-glycerol 3-phosphate → CDP-1,2-dihexadec-9-enoylglycerol + Diphosphate  (cytosol)
   Genes: g.29662.CDS.146

83. Phosphatidylserine syntase (n-C16:1) (PSSA161), EC 2.7.8.8
   CDP-1,2-dihexadec-9-enoylglycerol + L-serine → CMP + H+ + phosphatidylserine (dihexadec-9-enoyl, n-C16:1)  (cytosol)
   Genes: g.29662.CDS.1704

84. Phosphatidylserine decarboxylase (n-C16:1) (PSD161), EC 4.1.1.65
   H+ + phosphatidylserine (dihexadec-9-enoyl, n-C16:1) → CO2 + phosphatidylethanolamine (dihexadec-9enoyl, n-C16:1)  (cytosol)
   Genes: g.29662.CDS.1800

85. 1-octadec-7-enoyl-sn-glycerol 3-phosphate O-acyltransferase (n-C18:1) (AGPAT181), EC 2.3.1.51
   1-octadec-11-enoyl-sn-glycerol 3-phosphate + cis-octadec-11-enoyl-[acyl-carrier protein] (n-C18:1) → acyl carrier protein + 1,2-dioctadec-11-enoyl-sn-glycerol 3-phosphate  (cytosol)
   Genes: g.29662.CDS.22

86. CDP-diacylglycerol synthetase (n-C18:1) (DASYN181), EC 2.7.7.41
   CTP + H+ + 1,2-dioctadec-11-enoyl-sn-glycerol 3-phosphate → CDP-1,2-dioctadec-11-enoylglycerol + Diphosphate  (cytosol)
   Genes: g.29662.CDS.146

87. Phosphatidylserine syntase (n-C18:1) (PSSA181), EC 2.7.8.8
   CDP-1,2-dioctadec-11-enoylglycerol + L-serine → CMP + H+ + phosphatidylserine (dioctadec-11-enoyl, n-C18:1)  (cytosol)
   Genes: g.29662.CDS.1704

88. Phosphatidylserine decarboxylase (n-C18:1) (PSD181), EC 4.1.1.65
   H+ + phosphatidylserine (dioctadec-11-enoyl, n-C18:1) → CO2 + phosphatidylethanolamine (dioctadec-11-enoyl, n-C18:1)  (cytosol)
   Genes: g.29662.CDS.1800

89. S-adenosylhomocysteine nucleosidase (AHCYSNS), EC 3.2.2.9
   S-Adenosyl-L-homocysteine + H2O → Adenine + S-Ribosyl-L-homocysteine  (cytosol)

90. diacylglycerol kinase (n-C12:0) (DAGK120)
   1,2-Diacyl-sn-glycerol (didodecanoyl, n-C12:0) + ATP → ADP + H+ + 1,2-didodecanoyl-sn-glycerol 3-phosphate  (cytosol)
   Genes: g.29662.CDS.1536

91. diacylglycerol kinase (n-C14:0) (DAGK140)
   1,2-Diacyl-sn-glycerol (ditetradecanoyl, n-C14:0) + ATP → ADP + H+ + 1,2-ditetradecanoyl-sn-glycerol 3-phosphate  (cytosol)
   Genes: g.29662.CDS.1536

92. diacylglycerol kinase (n-C14:1) (DAGK141)
   1,2-Diacyl-sn-glycerol (ditetradec-7-enoyl, n-C14:1) + ATP → ADP + H+ + 1,2-ditetradec-7-enoyl-sn-glycerol 3-phosphate  (cytosol)
   Genes: g.29662.CDS.1536

93. diacylglycerol kinase (n-C16:0) (DAGK160), EC 2.7.1.107
   1,2-Diacyl-sn-glycerol (dihexadecanoyl, n-C16:0) + ATP → ADP + H+ + 1,2-dihexadecanoyl-sn-glycerol 3-phosphate  (cytosol)
   Genes: g.29662.CDS.1536

94. diacylglycerol kinase (n-C16:1) (DAGK161)
   1,2-Diacyl-sn-glycerol (dihexadec-9-enoyl, n-C16:1) + ATP → ADP + H+ + 1,2-dihexadec-9-enoyl-sn-glycerol 3-phosphate  (cytosol)
   Genes: g.29662.CDS.1536

95. diacylglycerol kinase (n-C18:1) (DAGK181)
   1,2-Diacyl-sn-glycerol (dioctadec-11-enoyl, n-C18:1) + ATP → ADP + H+ + 1,2-dioctadec-11-enoyl-sn-glycerol 3-phosphate  (cytosol)
   Genes: g.29662.CDS.1536

96. glycerol-3-phosphate acyltransferase (C14:0) (G3PAT140), EC 2.3.1.15
   Glycerol 3-phosphate + Myristoyl-ACP (n-C14:0ACP) → 1-tetradecanoyl-sn-glycerol 3-phosphate + acyl carrier protein  (cytosol)

97. 1-tetradecanoyl-sn-glycerol 3-phosphate O-acyltransferase (n-C14:0) (AGPAT140), EC 2.3.1.51
   1-tetradecanoyl-sn-glycerol 3-phosphate + Myristoyl-ACP (n-C14:0ACP) → acyl carrier protein + 1,2-ditetradecanoyl-sn-glycerol 3-phosphate  (cytosol)
   Genes: g.29662.CDS.22

98. glycerol-3-phosphate acyltransferase (C18:0) (G3PAT180), EC 2.3.1.15
   Glycerol 3-phosphate + Octadecanoyl-ACP (n-C18:0ACP) → 1-octadecanoyl-sn-glycerol 3-phosphate + acyl carrier protein  (cytosol)

99. 1-octadecanoyl-sn-glycerol 3-phosphate O-acyltransferase (n-C18:0) (AGPAT180), EC 2.3.1.51
   1-octadecanoyl-sn-glycerol 3-phosphate + Octadecanoyl-ACP (n-C18:0ACP) → acyl carrier protein + 1,2-dioctadecanoyl-sn-glycerol 3-phosphate  (cytosol)
   Genes: g.29662.CDS.22

100. Glycerol-3-Phosphate Dehydrogenase (NAD) (G3PD1), EC 1.1.1.8, 1.1.1.94
   Glycerol 3-phosphate + NAD+ ⇌ Dihydroxyacetone phosphate + H+ + NADH  (cytosol)
   Genes: g.29662.CDS.621 or g.29662.CDS.621

101. Alkaline Phosphatase (ALKP), EC 3.1.3, 3.1.3.1, 3.1.3.2
   Dihydroxyacetone phosphate + H2O → glycerone + phosphate  (cytosol)
   Genes: g.29662.CDS.655 or g.29662.CDS.181

102. glycerol-3-phosphate dehydrogenase (NADP) (G3PD2), EC 1.1.1.94
   Glycerol 3-phosphate + NADP+ ⇌ Dihydroxyacetone phosphate + H+ + NADPH  (cytosol)
   Genes: g.29662.CDS.621 or g.29662.CDS.621

103. anteisopentadecanoyl-Diacylglycerol kinase (IAPDGK)
   1,2-Dianteisopentadecanoyl-sn-glycerol + ATP → ADP + H+ + 1,2-dianteisopentadecanoyl-sn-glycerol 3-phosphate (12-methyl-tetradecanoyl, anteiso-C15)  (cytosol)
   Genes: g.29662.CDS.1536

104. isohexadecanoyl-Diacylglycerol kinase (IHXDGK)
   1,2-Diisohexadecanoyl-sn-glycerol + ATP → ADP + H+ + 1,2-diisohexadecanoyl-sn-glycerol 3-phosphate (14-methyl-pentadecanoyl, iso-C16)  (cytosol)
   Genes: g.29662.CDS.1536

105. isopentadecanoyl-Diacylglycerol kinase (IPDGK)
   1,2-Diisopentadecanoyl-sn-glycerol + ATP → ADP + H+ + 1,2-diisopentadecanoyl-sn-glycerol 3-phosphate (13-methyl-tetradecanoyl, iso-C15)  (cytosol)
   Genes: g.29662.CDS.1536

106. isotetradecanoyl-Diacylglycerol kinase (ITDGK)
   1,2-Diisotetradecanoyl-sn-glycerol + ATP → ADP + H+ + 1,2-diisotetradecanoyl-sn-glycerol 3-phosphate (12-methyl-tridecanoyl, iso-C14)  (cytosol)
   Genes: g.29662.CDS.1536